Murein Recycling in Escherichia coli K-12
Subsystem of Escherichia coli str. K-12 substr. MG1655 merged with RP_model_1_1 (brsynth/rptools), a genome-scale metabolic model of Escherichia coli K-12. It holds 34 reactions and 24 genes.
The model file names no subsystems; reactions are grouped by the subsystem or pathway that their identifiers have in BiGG, VMH, KEGG or MetaCyc, so a group may be only a fragment of its pathway.

1. R39ABE186
   H2O + two disacharide linked murein units, tripeptide crosslinked tetrapeptide (A2pm->D-ala) (middle of chain) -> two linked disacharide tetrapeptide and tripeptide murein units (uncrosslinked, middle of chain)  (periplasmic space)
   Genes: DACB_ECOLI or MEPA_ECOLI or PBP7_ECOLI

2. R7E1F7FA5
   two linked disacharide tetrapeptide and tripeptide murein units (uncrosslinked, middle of chain) -> 4 H(+) + N-Acetyl-D-glucosamine(anhydrous)N-Acetylmuramyl-tetrapeptide + N-Acetyl-D-glucosamine(anhydrous)N-Acetylmuramyl-tripeptide  (periplasmic space)
   Genes: EMTA_ECOLI or MLTA_ECOLI or MLTB_ECOLI or MLTC_ECOLI or SLT_ECOLI

3. R5D2D87DD
   H2O + N-Acetyl-D-glucosamine(anhydrous)N-Acetylmuramyl-tetrapeptide -> N-Acetyl-D-glucosamine(anhydrous)N-Acetylmuramic acid + L-alanine-D-glutamate-meso-2,6-diaminoheptanedioate-D-alanine  (periplasmic space)
   Genes: AMIA_ECOLI or AMIB_ECOLI or AMIC_ECOLI

4. R7F187913
   H(+) [periplasmic space] + N-Acetyl-D-glucosamine(anhydrous)N-Acetylmuramic acid [periplasmic space] -> H(+) [cytoplasm] + N-Acetyl-D-glucosamine(anhydrous)N-Acetylmuramic acid [cytoplasm]
   Genes: AMPG_ECOLI

5. R57FBA7B2
   H2O + N-Acetyl-D-glucosamine(anhydrous)N-Acetylmuramic acid -> N-acetyl-D-glucosamine + 1,6-anhydrous-N-Acetylmuramate  (cytoplasm)
   Genes: NAGZ_ECOLI

6. R19A7AD54
   H2O + ATP + 1,6-anhydrous-N-Acetylmuramate -> H(+) + ADP + N-acetyl-D-muramate 6-phosphate  (cytoplasm)
   Genes: ANMK_ECOLI

7. R7D415AA1
   H2O + L-alanine-D-glutamate-meso-2,6-diaminoheptanedioate-D-alanine -> D-alanine + L-alanine-D-glutamate-meso-2,6-diaminoheptanedioate  (periplasmic space)

8. R1DD0758E
   H2O [cytoplasm] + ATP [cytoplasm] + L-alanine-D-glutamate-meso-2,6-diaminoheptanedioate [periplasmic space] -> H(+) [cytoplasm] + ADP [cytoplasm] + phosphate [cytoplasm] + L-alanine-D-glutamate-meso-2,6-diaminoheptanedioate [cytoplasm]
   Genes: MPPA_ECOLI and OPPB_ECOLI and OPPC_ECOLI and OPPD_ECOLI and OPPF_ECOLI

9. R3A2717BD
   H2O + L-alanine-D-glutamate-meso-2,6-diaminoheptanedioate -> L-alanyl-D-glutamate + meso-2,6-diaminopimelate  (cytoplasm)
   Genes: MPAA_ECOLI

10. RE3C14A9
   ATP + UDP-N-acetylmuramic acid + L-alanine-D-glutamate-meso-2,6-diaminoheptanedioate -> H(+) + UDP-N-acetyl-alpha-D-muramoyl-L-alanyl-gamma-D-glutamyl-meso-diaminopimelate + ADP + phosphate  (cytoplasm)
   Genes: MPL_ECOLI

11. RAAFC24C5
   H2O [cytoplasm] + ATP [cytoplasm] + L-alanine-D-glutamate-meso-2,6-diaminoheptanedioate-D-alanine [periplasmic space] -> H(+) [cytoplasm] + L-alanine-D-glutamate-meso-2,6-diaminoheptanedioate-D-alanine [cytoplasm] + ADP [cytoplasm] + phosphate [cytoplasm]
   Genes: OPPA_ECOLI and OPPB_ECOLI and OPPC_ECOLI and OPPD_ECOLI and OPPF_ECOLI

12. R22A2741C
   H2O + L-alanine-D-glutamate-meso-2,6-diaminoheptanedioate-D-alanine -> D-alanine + L-alanine-D-glutamate-meso-2,6-diaminoheptanedioate  (cytoplasm)
   Genes: LDCA_ECOLI

13. R73883208
   ATP + L-alanine-D-glutamate-meso-2,6-diaminoheptanedioate-D-alanine + UDP-N-acetylmuramic acid -> H(+) + UDP-N-acetylmuramoyl-L-alanyl-D-gamma-glutamyl-meso-2,6-diaminopimelate-D-alanine + ADP + phosphate  (cytoplasm)
   Genes: MPL_ECOLI

14. R6E41DEFE
   UDP-N-acetylmuramoyl-L-alanyl-D-gamma-glutamyl-meso-2,6-diaminopimelate-D-alanine + H2O -> UDP-N-acetyl-alpha-D-muramoyl-L-alanyl-gamma-D-glutamyl-meso-diaminopimelate + D-alanine  (cytoplasm)
   Genes: LDCA_ECOLI

15. RB144AEE4
   H2O + N-Acetyl-D-glucosamine(anhydrous)N-Acetylmuramyl-tetrapeptide -> D-alanine + N-Acetyl-D-glucosamine(anhydrous)N-Acetylmuramyl-tripeptide  (periplasmic space)

16. R2F66448A
   H(+) [periplasmic space] + N-Acetyl-D-glucosamine(anhydrous)N-Acetylmuramyl-tripeptide [periplasmic space] -> H(+) [cytoplasm] + N-Acetyl-D-glucosamine(anhydrous)N-Acetylmuramyl-tripeptide [cytoplasm]
   Genes: AMPG_ECOLI

17. R2F3FF61D
   2 H(+) + H2O + N-Acetyl-D-glucosamine(anhydrous)N-Acetylmuramyl-tripeptide -> N-acetyl-D-glucosamine + 1,6-anhydrous-N-Acetylmuramyl-tripeptide  (cytoplasm)
   Genes: NAGZ_ECOLI

18. RC9B745B
   H2O + 1,6-anhydrous-N-Acetylmuramyl-tripeptide -> 2 H(+) + L-alanine-D-glutamate-meso-2,6-diaminoheptanedioate + 1,6-anhydrous-N-Acetylmuramate  (cytoplasm)
   Genes: AMPD_ECOLI

19. R6F586557
   H2O + N-Acetyl-D-glucosamine(anhydrous)N-Acetylmuramyl-tripeptide -> N-Acetyl-D-glucosamine(anhydrous)N-Acetylmuramic acid + L-alanine-D-glutamate-meso-2,6-diaminoheptanedioate  (cytoplasm)
   Genes: AMPD_ECOLI

20. R5E563C6C
   H2O + N-Acetyl-D-glucosamine(anhydrous)N-Acetylmuramyl-tripeptide -> N-Acetyl-D-glucosamine(anhydrous)N-Acetylmuramic acid + L-alanine-D-glutamate-meso-2,6-diaminoheptanedioate  (periplasmic space)
   Genes: AMIA_ECOLI or AMIB_ECOLI or AMIC_ECOLI

21. RE068445B
   H(+) [periplasmic space] + N-Acetyl-D-glucosamine(anhydrous)N-Acetylmuramyl-tetrapeptide [periplasmic space] -> H(+) [cytoplasm] + N-Acetyl-D-glucosamine(anhydrous)N-Acetylmuramyl-tetrapeptide [cytoplasm]
   Genes: AMPG_ECOLI

22. R1B812DF8
   H2O + N-Acetyl-D-glucosamine(anhydrous)N-Acetylmuramyl-tetrapeptide -> N-Acetyl-D-glucosamine(anhydrous)N-Acetylmuramic acid + L-alanine-D-glutamate-meso-2,6-diaminoheptanedioate-D-alanine  (cytoplasm)
   Genes: AMPD_ECOLI

23. R73757517
   2 H(+) + H2O + N-Acetyl-D-glucosamine(anhydrous)N-Acetylmuramyl-tetrapeptide -> N-acetyl-D-glucosamine + 1,6-anhydrous-N-Acetylmuramyl-tetrapeptide  (cytoplasm)
   Genes: NAGZ_ECOLI

24. R6849D7D2
   H2O + 1,6-anhydrous-N-Acetylmuramyl-tetrapeptide -> 2 H(+) + L-alanine-D-glutamate-meso-2,6-diaminoheptanedioate-D-alanine + 1,6-anhydrous-N-Acetylmuramate  (cytoplasm)
   Genes: AMPD_ECOLI

25. RABFDB71C
   H2O + 1,6-anhydrous-N-Acetylmuramyl-tetrapeptide -> D-alanine + 1,6-anhydrous-N-Acetylmuramyl-tripeptide  (cytoplasm)
   Genes: LDCA_ECOLI

26. R8D2C9F9A
   H2O + N-Acetyl-D-glucosamine(anhydrous)N-Acetylmuramyl-tetrapeptide -> D-alanine + N-Acetyl-D-glucosamine(anhydrous)N-Acetylmuramyl-tripeptide  (cytoplasm)
   Genes: LDCA_ECOLI

27. R3F09CAC7
   H2O + two disacharide linked murein units, tripeptide crosslinked tripeptide (A2pm->A2pm) (middle of chain) -> two linked disacharide tripeptide murein units (uncrosslinked, middle of chain)  (periplasmic space)

28. R3E9C4A6D
   two linked disacharide tripeptide murein units (uncrosslinked, middle of chain) -> 4 H(+) + 2 N-Acetyl-D-glucosamine(anhydrous)N-Acetylmuramyl-tripeptide  (periplasmic space)
   Genes: EMTA_ECOLI or MLTA_ECOLI or MLTB_ECOLI or MLTC_ECOLI or SLT_ECOLI

29. R579ED2A1
   6 H(+) + H2O + three disacharide linked murein units (tetrapeptide crosslinked tetrapeptide (A2pm->D-ala) & tetrapeptide corsslinked tetrapeptide (A2pm->D-ala)) (middle of chain) -> three disacharide linked murein units (tetrapeptide crosslinked tetrapeptide (A2pm->D-ala), one uncrosslinked tetrapaptide) (middle of chain)  (periplasmic space)
   Genes: DACB_ECOLI or MEPA_ECOLI or PBP7_ECOLI

30. RDC617E3F
   three disacharide linked murein units (tetrapeptide crosslinked tetrapeptide (A2pm->D-ala), one uncrosslinked tetrapaptide) (middle of chain) -> 6 H(+) + two disacharide linked murein units, tetrapeptide corsslinked tetrapeptide (A2pm->D-ala) (middle of chain) + N-Acetyl-D-glucosamine(anhydrous)N-Acetylmuramyl-tetrapeptide  (periplasmic space)
   Genes: EMTA_ECOLI or MLTA_ECOLI or MLTB_ECOLI or MLTC_ECOLI or SLT_ECOLI

31. R5AE1C4DD
   4 H(+) + H2O + two disacharide linked murein units, tetrapeptide corsslinked tetrapeptide (A2pm->D-ala) (middle of chain) -> two linked disacharide tetrapeptide murein units (uncrosslinked, middle of chain)  (periplasmic space)
   Genes: DACB_ECOLI or MEPA_ECOLI or PBP7_ECOLI

32. RE95BB010
   two linked disacharide tetrapeptide murein units (uncrosslinked, middle of chain) -> 4 H(+) + 2 N-Acetyl-D-glucosamine(anhydrous)N-Acetylmuramyl-tetrapeptide  (periplasmic space)
   Genes: EMTA_ECOLI or MLTA_ECOLI or MLTB_ECOLI or MLTC_ECOLI or SLT_ECOLI

33. R844599FB
   4 H(+) + H2O + two disacharide linked murein units, pentapeptide corsslinked tripeptide (A2pm->A2pm) (middle of chain) -> two linked disacharide pentapeptide and tripeptide murein units (uncrosslinked, middle of chain)  (periplasmic space)

34. RB8967118
   H2O + two disacharide linked murein units, pentapeptide crosslinked tetrapeptide (A2pm->D-ala) (middle of chain) -> two linked disacharide pentapeptide and tetrapeptide murein units (uncrosslinked, middle of chain)  (periplasmic space)
   Genes: DACB_ECOLI or MEPA_ECOLI or PBP7_ECOLI

Genes: ANMK_ECOLI, AMPD_ECOLI, MPPA_ECOLI, OPPB_ECOLI, OPPC_ECOLI, OPPD_ECOLI, OPPF_ECOLI, LDCA_ECOLI, NAGZ_ECOLI, AMPG_ECOLI, DACB_ECOLI, MEPA_ECOLI, PBP7_ECOLI, MPAA_ECOLI, EMTA_ECOLI, MLTA_ECOLI, MLTB_ECOLI, MLTC_ECOLI, SLT_ECOLI, AMIA_ECOLI, AMIB_ECOLI, AMIC_ECOLI, MPL_ECOLI, OPPA_ECOLI